Galactose metabolism in Streptococcus pneumoniae GA19923
Subsystem of AGORA2 Streptococcus pneumoniae GA19923, a genome-scale metabolic model of Streptococcus pneumoniae GA19923, version 2.01. It holds 10 reactions and 14 genes.

1. 6-phospho-beta-galactosidase, EC 3.2.1.85
   H2O + Lactose 6-phosphate ⇌ 6-Phospho-D-galactose + D-glucose  (cytosol)

2. 6-phospho-beta-galactosidase, EC 3.2.1.85
   H2O + Lactose 6-phosphate ⇌ 6-Phospho-D-galactose + beta D-glucose  (cytosol)
   Genes: CN68_RS05685 or CN68_RS08090

3. galactose-6-phosphate isomerase, EC 5.3.1.26
   6-Phospho-D-galactose ⇌ D-Tagatose 6-phosphate  (cytosol)
   Genes: CN68_RS08055 or CN68_RS08060

4. b-galactosidase, EC 3.2.1.23
   H2O + Lactose → D-Galactose + D-glucose  (cytosol)
   Genes: CN68_RS06390 or CN68_RS03820

5. Galactokinase, EC 2.7.1.6
   ATP + D-Galactose → ADP + D-galactopyranose 1-phosphate + H+  (cytosol)
   Genes: CN68_RS11575

6. galactose-1-phosphate uridylyltransferase (irreversible)
   D-galactopyranose 1-phosphate + H+ + UTP → Diphosphate + UDP-D-galactose(2-)  (cytosol)
   Genes: CN68_RS11475 or CN68_RS11570

7. UDPglucose 4-Epimerase, EC 5.1.3.2
   UDPglucose ⇌ UDP-D-galactose(2-)  (cytosol)
   Genes: CN68_RS11640 or CN68_RS10490 or CN68_RS11470

8. UDPglucose-Hexose-1-Phosphate Uridylyltransferase, EC 2.7.7.12
   D-galactopyranose 1-phosphate + UDPglucose ⇌ D-Glucose 1-phosphate + UDP-D-galactose(2-)  (cytosol)

9. UTP-Glucose-1-Phosphate Uridylyltransferase, EC 2.7.7.9
   D-Glucose 1-phosphate + H+ + UTP ⇌ Diphosphate + UDPglucose  (cytosol)
   Genes: CN68_RS13150

10. Tagatose-bisphosphate aldolase, EC 4.1.2.40
   D-Tagatose 1,6-biphosphate ⇌ Dihydroxyacetone phosphate + Glyceraldehyde 3-phosphate  (cytosol)
   Genes: CN68_RS08070

Genes: CN68_RS05685, CN68_RS08090, CN68_RS08055, CN68_RS08060, CN68_RS11575, CN68_RS11475, CN68_RS11570, CN68_RS13150, CN68_RS06390, CN68_RS03820, CN68_RS08070, CN68_RS11640, CN68_RS10490, CN68_RS11470